Lactobacillus jensenii 208-1 (Tjmoutinho/Lactobacillus), a genome-scale metabolic model of Lactobacillus jensenii: subsystems with one or two reactions
The model file names no subsystems; reactions are grouped by the subsystem or pathway that their identifiers have in BiGG, VMH, KEGG or MetaCyc, so a group may be only a fragment of its pathway.

Methane metabolism
1. ATP:D-fructose-6-phosphate 1-phosphotransferase, EC 2.7.1.11
   ATP + D-fructose-6-phosphate ⇌ ADP + H+ + D-fructose-1,6-bisphosphate  (cytosol)
   Genes: (596326_._3_._peg_._491 or 596326_._3_._peg_._898) or (596326_._3_._peg_._1643 or 596326_._3_._peg_._1644 or 596326_._3_._peg_._594 or 596326_._3_._peg_._595)
2. D-fructose-1,6-bisphosphate D-glyceraldehyde-3-phosphate-lyase (glycerone-phosphate-forming), EC 4.1.2.13
   D-fructose-1,6-bisphosphate ⇌ Glycerone-phosphate + Glyceraldehyde3-phosphate  (cytosol)
   Genes: 596326_._3_._peg_._1958 or 596326_._3_._peg_._959

(aminomethyl)phosphonate degradation
1. diphosphate phosphohydrolase, EC 3.6.1.1
   H2O + PPi → 2 Phosphate + H+  (cytosol)
   Genes: 596326_._3_._peg_._649 or 596326_._3_._peg_._666

Vitamin B6 metabolism
1. D-erythrose 4-phosphate:NAD+ oxidoreductase, EC 1.2.1.72
   H2O + NAD + D-Erythrose4-phosphate → NADH + 2 H+ + 4-Phosphoerythronate  (cytosol)
   Genes: 596326_._3_._peg_._1769 or 596326_._3_._peg_._70 or 596326_._3_._peg_._780
2. Pyridoxal 5-phosphate synthase
   L-Glutamine + Glyceraldehyde3-phosphate + D-Ribulose5-phosphate → 3 H2O + Phosphate + Pyridoxal phosphate + L-Glutamate + H+  (cytosol)

beta-Alanine metabolism
1. N-Acetyl-beta-alanine amidohydrolase, EC 3.5.1.21
   H2O + N-Acetyl-beta-alanine ⇌ Acetate + beta-Alanine  (cytosol)
   Genes: 596326_._3_._peg_._234 or 596326_._3_._peg_._3078

Phosphonate and phosphinate metabolism
1. CTP:ethanolamine-phosphate cytidylyltransferase, EC 2.7.7.14
   CTP + Ciliatine ⇌ PPi + H+ + CMPciliatine  (cytosol)
   Genes: 596326_._3_._peg_._2667 or 596326_._3_._peg_._2705

pyruvate fermentation to opines
1. N-(D-1-carboxyethyl)-beta-alanine:NAD+ oxidoreductase (beta-alanine-forming), EC 1.5.1.26
   H2O + NAD + beta-Alanopine ⇌ NADH + Pyruvate + H+ + beta-Alanine  (cytosol)
   Genes: 596326_._3_._peg_._1267 or 596326_._3_._peg_._2865

Phenylalanine metabolism
1. acetaldehyde:NAD+ oxidoreductase (CoA-acetylating), EC 1.2.1.10
   NAD + CoA + Acetaldehyde ⇌ NADH + Acetyl-CoA + H+  (cytosol)
   Genes: 596326_._3_._peg_._2670 or 596326_._3_._peg_._2671 or 596326_._3_._peg_._2672 or 596326_._3_._peg_._2702 or 596326_._3_._peg_._2928
2. (S)-3-hydroxyacyl-CoA:NAD+ oxidoreductase, EC 1.1.1.157, 1.1.1.35
   NAD + 4 H+ + (3S)-3-Hydroxyadipyl-CoA ⇌ NADH + 3-Oxoadipyl-CoA  (cytosol)
   Genes: (596326_._3_._peg_._2480 or 596326_._3_._peg_._458) or (596326_._3_._peg_._2480 or 596326_._3_._peg_._458)

poly(ribitol phosphate) wall teichoic acid biosynthesis I (B. subtilis)
1. UDP-N-acetyl-D-mannosamine:N-acetyl-beta-D-glucosaminyldiphosphoundecaprenol beta-1,4-N-acetylmannosaminyltransferase, EC 2.4.1.187
   UDP-N-acetyl-D-mannosamine + Undecaprenyl diphospho N-acetyl-glucosamine ⇌ UDP + N-Acetyl-beta-D-mannosaminyl-1,4-N-acetyl-D- glucosaminyldiphosphoundecaprenol  (cytosol)
   Genes: 596326_._3_._peg_._549 or 596326_._3_._peg_._710

Steroid biosynthesis
1. rxn07312, EC 2.1.1.41
   S-Adenosyl-L-methionine + Cycloartenol ⇌ S-Adenosyl-homocysteine + H+ + 24-Methylenecycloartanol  (cytosol)
   Genes: 596326_._3_._peg_._1266 or 596326_._3_._peg_._2866
2. S-Adenosyl-L-methionine:zymosterol C-methyltransferase, EC 2.1.1.41
   S-Adenosyl-L-methionine + Zymosterol ⇌ S-Adenosyl-homocysteine + H+ + Fecosterol  (cytosol)
   Genes: 596326_._3_._peg_._1266 or 596326_._3_._peg_._2866

Sphingolipid metabolism
1. Sphingomyelin cholinephosphohydrolase, EC 3.1.4.12
   H2O + Sphingomyelin ⇌ H+ + Ceramide + Phosphocholine  (cytosol)
   Genes: 596326_._3_._peg_._496 or 596326_._3_._peg_._893

fructan biosynthesis
1. sucrose:sucrose 1'-beta-D-fructosyltransferase, EC 2.4.1.99
   2 Sucrose ⇌ D-Glucose + 1F-beta-D-Fructosylsucrose  (cytosol)
   Genes: 596326_._3_._peg_._543 or 596326_._3_._peg_._707

glycerol degradation I
1. glycerol transport in/out via diffusion reversible
   Glycerol [cytosol] ⇌ Glycerol [extracellular]
   Genes: 596326_._3_._peg_._2525 or 596326_._3_._peg_._400

citrate lyase activation
1. ATP:3'-dephospho-CoA 5-triphosphoribosyltransferase, EC 2.4.2.52, 2.7.8.25
   ATP + Dephospho-CoA ⇌ Adenine + 2'-(5''-triphosphoribosyl)-3'-dephospho-CoA  (cytosol)
   Genes: 596326_._3_._peg_._2399 or 596326_._3_._peg_._2553

Clavulanic acid biosynthesis
1. rxn03762, EC 2.5.1.66
   L-Arginine + Glyceraldehyde3-phosphate ⇌ Phosphate + H+ + L-N2-(2-Carboxyethyl)arginine  (cytosol)
   Genes: 596326_._3_._peg_._193 or 596326_._3_._peg_._2286

acetyl-CoA fermentation to butanoate II
1. (S)-3-Hydroxybutanoyl-CoA:NADP+ oxidoreductase, EC 1.1.1.157, 1.1.1.36
   NADP + 3-Hydroxybutanoyl-CoA ⇌ NADPH + 2 H+ + Acetoacetyl-CoA  (cytosol)
   Genes: 596326_._3_._peg_._2480 or 596326_._3_._peg_._458

Histidine metabolism
1. beta-Alanyl-N(pai)-methyl-L-histidine hydrolase, EC 3.4.13.20, 3.4.13.5
   H2O + Anserine ⇌ beta-Alanine + 1-Methylhistidine  (cytosol)
   Genes: 596326_._3_._peg_._1147 or 596326_._3_._peg_._437
2. 5-Formiminotetrahydrofolate:L-glutamate N-formiminotransferase, EC 2.1.2.5
   L-Glutamate + 5-Formiminotetrahydrofolate ⇌ Tetrahydrofolate + N-Formimino-L-glutamate  (cytosol)
   Genes: 596326_._3_._peg_._1574 or 596326_._3_._peg_._2151

Synthesis and degradation of ketone bodies
1. acetyl-CoA:acetoacetyl-CoA C-acetyltransferase (thioester-hydrolysing, carboxymethyl-forming), EC 2.3.3.10, 4.1.3.5
   H2O + Acetyl-CoA + Acetoacetyl-CoA → CoA + H+ + HMG-CoA  (cytosol)
   Genes: 596326_._3_._peg_._1128 or 596326_._3_._peg_._133

Phenylalanine, tyrosine and tryptophan biosynthesis
1. Shikimate:NADP+ 3-oxidoreductase, EC 1.1.1.25, 1.1.1.282
   NADP + Shikimate ⇌ NADPH + H+ + 3-Dehydroshikimate  (cytosol)
   Genes: 596326_._3_._peg_._253 or 596326_._3_._peg_._3057
2. 3-Dehydroquinate hydro-lyase, EC 4.2.1.10
   5-Dehydroquinate → H2O + 3-Dehydroshikimate  (cytosol)
   Genes: 596326_._3_._peg_._255 or 596326_._3_._peg_._3055

Ether lipid metabolism
1. rxn07261, EC 2.7.8.1
   CMP + 2 H+ + Plasmenylethanolamine ⇌ CDPethanolamine + 1-Alkenyl-2-acylglycerol  (cytosol)
   Genes: 596326_._3_._peg_._2364 or 596326_._3_._peg_._829
2. CDPethanolamine:1-alkyl-2-acylglycerol ethanolaminephosphotransferase, EC 2.7.8.1
   CDPethanolamine + 1-Alkyl-2-acylglycerol ⇌ CMP + 2 H+ + 1-Alkyl-2-acylglycerophosphoethanolamine  (cytosol)
   Genes: 596326_._3_._peg_._2364 or 596326_._3_._peg_._829

succinoglycan biosynthesis
1. UDP galactose:undecaprenyl-phosphate galactose phosphotransferase, EC 2.7.8.6
   UDP-galactose + Undecaprenylphosphate ⇌ UMP + alpha-D-Galactosyl-diphosphoundecaprenol  (cytosol)
   Genes: 596326_._3_._peg_._2246 or 596326_._3_._peg_._2247

Lysine degradation
1. 6-Amino-2-oxohexanoate cyclation
   2-Oxo-6-aminocaproate → H2O + H+ + delta1-Piperideine-2-carboxylate  (cytosol)

Butanoate metabolism
1. (R)-Acetoin racemase, EC 5.1.2.4
   ACTN ⇌ (S)-Acetoin  (cytosol)
   Genes: 596326_._3_._peg_._1579 or 596326_._3_._peg_._2146

Streptomycin biosynthesis
1. ATP:streptomycin 6-phosphotransferase, EC 2.7.1.72
   ATP + Streptomycin ⇌ ADP + Streptomycin 6-phosphate  (cytosol)
   Genes: 596326_._3_._peg_._1643 or 596326_._3_._peg_._1644 or 596326_._3_._peg_._594 or 596326_._3_._peg_._595

rubber biosynthesis
1. Farnesyl diphosphate:Isopentenyl diphosphate farnesyl cistransferase, EC 2.5.1.-
   Isopentenyldiphosphate + Farnesyldiphosphate → PPi + H+ + trans,trans,cis-Geranylgeranyl diphosphate  (cytosol)
   Genes: 596326_._3_._peg_._1219 or 596326_._3_._peg_._2897

Nitrogen metabolism
1. nitrite:NADP+ oxidoreductase, EC 1.7.1.2, 1.7.1.3
   H2O + NADP + Nitrite ⇌ NADPH + H+ + Nitrate  (cytosol)
   Genes: 596326_._3_._peg_._1402 or 596326_._3_._peg_._1607

sophoraflavanone G biosynthesis
1. dimethylallyl-diphosphate:leachianone-G 2''-dimethylallyltransferase, EC 2.5.1.71
   DMAPP + Leachianone G ⇌ PPi + H+ + Sophoraflavanone G  (cytosol)
   Genes: 596326_._3_._peg_._1197 or 596326_._3_._peg_._2732

Naphthalene degradation
1. (2-naphthyl)methanol:NAD+ oxidoreductase, EC 1.1.1.1
   NAD + (2-Naphthyl)methanol ⇌ NADH + H+ + 2-Naphthaldehyde  (cytosol)
   Genes: 596326_._3_._peg_._1729 or 596326_._3_._peg_._2670 or 596326_._3_._peg_._2671 or 596326_._3_._peg_._2672 or 596326_._3_._peg_._2702 or 596326_._3_._peg_._2928 or 596326_._3_._peg_._306
2. 1-hydroxymethylnaphthalene:NAD+ oxidoreductase, EC 1.1.1.1
   NAD + 1-Naphthalenemethanol ⇌ NADH + H+ + 1-Naphthaldehyde  (cytosol)
   Genes: 596326_._3_._peg_._1729 or 596326_._3_._peg_._2670 or 596326_._3_._peg_._2671 or 596326_._3_._peg_._2672 or 596326_._3_._peg_._2702 or 596326_._3_._peg_._2928 or 596326_._3_._peg_._306

glycerol degradation V
1. Phosphoenolpyruvate:glycerone phosphotransferase, EC 2.7.1.121
   Phosphoenolpyruvate + Glycerone ⇌ Pyruvate + Glycerone-phosphate  (cytosol)
   Genes: (596326_._3_._peg_._2526 or 596326_._3_._peg_._399) or (596326_._3_._peg_._2526 or 596326_._3_._peg_._399) or (596326_._3_._peg_._2527 or 596326_._3_._peg_._398) or (596326_._3_._peg_._2528 or 596326_._3_._peg_._397)

heterolactic fermentation
1. rxn11040, EC 1.1.1.343, 1.1.1.44
   NAD + 6-Phospho-D-gluconate ⇌ NADH + CO2 + D-Ribulose5-phosphate  (cytosol)
   Genes: 596326_._3_._peg_._587 or 596326_._3_._peg_._997

ATP biosynthesis
1. F(1)-ATPase, EC 3.6.3.14, 7.1.2.2
   ADP [cytosol] + Phosphate [cytosol] + 4 H+ [extracellular] ⇌ H2O [cytosol] + ATP [cytosol] + 3 H+ [cytosol]
   Genes: (596326_._3_._peg_._2391 or 596326_._3_._peg_._2545) and (596326_._3_._peg_._2392 or 596326_._3_._peg_._2546) and (596326_._3_._peg_._2393 or 596326_._3_._peg_._2547) and (596326_._3_._peg_._2394 or 596326_._3_._peg_._2548) and 596326_._3_._peg_._2395

D-Alanine metabolism
1. alanine racemase, EC 5.1.1.1
   L-Alanine ⇌ D-Alanine  (cytosol)
   Genes: (596326_._3_._peg_._2315 or 596326_._3_._peg_._358) or (596326_._3_._peg_._290 or 596326_._3_._peg_._414)
2. D-AlanineD-Alanine ligase (ADP-forming), EC 6.3.2.4
   ATP + 2 D-Alanine → ADP + Phosphate + H+ + Ala-Ala  (cytosol)

Glyoxylate and dicarboxylate metabolism
1. Glycolate:oxygen 2-oxidoreductase, EC 1.1.3.15
   O2 + Glycolate → H2O2 + Glyoxalate  (cytosol)
   Genes: 596326_._3_._peg_._2464
2. hydroxypyruvate carboxy-lyase (glycolaldehyde-forming), EC 4.1.1.40
   H+ + Hydroxypyruvate ⇌ CO2 + Glycolaldehyde  (cytosol)
   Genes: 596326_._3_._peg_._2343 or 596326_._3_._peg_._2344 or 596326_._3_._peg_._847

Lipopolysaccharide biosynthesis
1. CTP:3-deoxy-D-manno-octulosonate cytidylyltransferase, EC 2.7.7.38
   CTP + KDO → PPi + H+ + CMP-KDO  (cytosol)
   Genes: 596326_._3_._peg_._1220 or 596326_._3_._peg_._2896

superpathway of methylglyoxal degradation
1. D-lactate dehydrogenase, EC 1.1.-.-, 1.1.2.4, 1.1.5.-
   D-Lactate + Ubiquinone-8 → Pyruvate + Ubiquinol-8  (cytosol)
   Genes: 596326_._3_._peg_._1778 or 596326_._3_._peg_._1848 or 596326_._3_._peg_._2907 or 596326_._3_._peg_._75

aerobic respiration I (cytochrome c)
1. dihydronicotinamide adenine dinucleotide-coenzyme Q reductase, EC 1.6.5.2, 1.6.5.3, 1.6.5.9
   NADH + H+ + Ubiquinone-8 → NAD + Ubiquinol-8  (cytosol)
   Genes: 596326_._3_._peg_._1377 or 596326_._3_._peg_._2478 or 596326_._3_._peg_._460

dibenzothiophene desulfurization
1. 2'-hydroxybiphenyl-2-sulfinate sulfohydrolase, EC 3.13.1.3
   H2O + 2'-Hydroxybiphenyl-2-sulfinate ⇌ Sulfite + 2-Biphenylol  (cytosol)
   Genes: 596326_._3_._peg_._1410 or 596326_._3_._peg_._2487

Geraniol degradation
1. 3-hydroxy-5-methylhex-4-enoyl-CoA:NAD+ oxidoreductase, EC 1.1.1.35
   NAD + 3-Hydroxy-5-methylhex-4-enoyl-CoA ⇌ NADH + H+ + 5-Methyl-3-oxo-4-hexenoyl-CoA  (cytosol)
   Genes: 596326_._3_._peg_._2480 or 596326_._3_._peg_._458

Toluene degradation
1. (3S)-3-Hydroxyacyl-CoA:NAD+ oxidoreductase, EC 1.1.1.35
   NAD + (Hydroxymethylphenyl)succinyl-CoA ⇌ NADH + H+ + Benzoylsuccinyl-CoA  (cytosol)
   Genes: 596326_._3_._peg_._2480 or 596326_._3_._peg_._458

Carotenoid biosynthesis
1. violaxanthin-neoxanthin isomerase (epoxide-opening), EC 5.3.99.9
   Violaxanthin ⇌ Neoxanthin  (cytosol)
   Genes: 596326_._3_._peg_._1157 or 596326_._3_._peg_._1923 or 596326_._3_._peg_._2567 or 596326_._3_._peg_._3019
2. violaxanthin-neoxanthin isomerase (epoxide-opening), EC 5.3.99.9
   9'-cis-Neoxanthin ⇌ 9-cis-Violaxanthin  (cytosol)
   Genes: 596326_._3_._peg_._1157 or 596326_._3_._peg_._1923 or 596326_._3_._peg_._2567 or 596326_._3_._peg_._3019

Cyanoamino acid metabolism
1. (Z)-phenylacetaldehyde-oxime hydro-lyase, EC 4.99.1.7
   (Z)-Phenylacetaldehyde oxime ⇌ H2O + Benzyl cyanide  (cytosol)
   Genes: 596326_._3_._peg_._2315 or 596326_._3_._peg_._358

Metabolism of xenobiotics by cytochrome P450
1. Trichloroethanol:NAD+ oxidoreductase, EC 1.1.1.1
   NADH + H+ + Chloral hydrate ⇌ H2O + NAD + Trichloroethanol  (cytosol)
   Genes: 596326_._3_._peg_._1729 or 596326_._3_._peg_._2670 or 596326_._3_._peg_._2671 or 596326_._3_._peg_._2672 or 596326_._3_._peg_._2702 or 596326_._3_._peg_._2928 or 596326_._3_._peg_._306

Glycerolipid metabolism
1. ATP:glycerol 3-phosphotransferase, EC 2.7.1.30
   ATP + Glycerol ⇌ ADP + H+ + Glycerol-3-phosphate  (cytosol)
   Genes: 596326_._3_._peg_._1407 or 596326_._3_._peg_._2484
2. Glycerol:NAD+ oxidoreductase, EC 1.1.1.-, 1.1.1.1, 1.1.1.21
   NAD + Glycerol ⇌ NADH + H+ + D-Glyceraldehyde  (cytosol)
   Genes: 596326_._3_._peg_._1729 or 596326_._3_._peg_._2670 or 596326_._3_._peg_._2671 or 596326_._3_._peg_._2672 or 596326_._3_._peg_._2702 or 596326_._3_._peg_._2928 or 596326_._3_._peg_._306

Ascorbate and aldarate metabolism
1. rxn07493, EC 2.7.7.-, 2.7.7.69
   Phosphate + H+ + GDP-L-galactose ⇌ GDP + L-Galactose 1-phosphate  (cytosol)
   Genes: 596326_._3_._peg_._2230 or 596326_._3_._peg_._2698

Glycosphingolipid biosynthesis - ganglio series
1. CMP-N-acetylneuraminate:alpha-N-acetylneuraminyl-2,3-beta-D-galactoside alpha-2,8-N-acetylneuraminyltransferase, EC 2.4.99.8
   CMP-N-acetylneuraminate + GM3 ⇌ CMP + H+ + GD3  (cytosol)
   Genes: 596326_._3_._peg_._1567 or 596326_._3_._peg_._2158

vicianin bioactivation
1. rxn02604, EC 3.2.1.119
   Mandelonitrile + Vicianose ⇌ H2O + (R)-Vicianin  (cytosol)
   Genes: 596326_._3_._peg_._244 or 596326_._3_._peg_._3068

Drug metabolism - other enzymes
1. 5'-deoxy-5-fluorocytidine aminohydrolase, EC 3.5.4.5
   H2O + H+ + 5'-Deoxy-5-fluorocytidine ⇌ NH3 + Doxifluridine  (cytosol)
   Genes: 596326_._3_._peg_._1564 or 596326_._3_._peg_._2161

C5-Branched dibasic acid metabolism
1. methyloxaloacetate carboxy-lyase (2-oxobutanoate-forming), EC 4.1.1.3
   CO2 + 2-Oxobutyrate ⇌ H+ + Methyloxaloacetate  (cytosol)
   Genes: 596326_._3_._peg_._1331 or 596326_._3_._peg_._2797
2. (3S)-citramalyl-CoA hydro-lyase (itaconyl-CoA-forming), EC 4.2.1.56
   L-Citramalyl-CoA ⇌ H2O + Itaconyl-CoA  (cytosol)
   Genes: 596326_._3_._peg_._2625

Tyrosine metabolism
1. 4-Hydroxyphenylpyruvate:oxygen oxidoreductase (decarboxylating), EC 1.2.3.13
   O2 + 2 p-hydroxyphenylpyruvate ⇌ 2 CO2 + 2 4-Hydroxyphenylacetate  (cytosol)
   Genes: 596326_._3_._peg_._24 or 596326_._3_._peg_._2454 or 596326_._3_._peg_._27 or 596326_._3_._peg_._28
2. 3,4-Dihydroxyphenylethyleneglycol:NAD+ oxidoreductase, EC 1.1.1.1
   NAD + 3,4-Dihydroxyphenylethyleneglycol ⇌ NADH + H+ + 3,4-Dihydroxymandelaldehyde  (cytosol)
   Genes: 596326_._3_._peg_._1729 or 596326_._3_._peg_._2670 or 596326_._3_._peg_._2671 or 596326_._3_._peg_._2672 or 596326_._3_._peg_._2702 or 596326_._3_._peg_._2928 or 596326_._3_._peg_._306

sedoheptulose bisphosphate bypass
1. ATP:Sedoheptulose 7-phosphate 1-phosphotransferase, EC 2.7.1.11
   ATP + Sedoheptulose7-phosphate ⇌ ADP + H+ + Sedoheptulose 1,7-bisphosphate  (cytosol)
   Genes: (596326_._3_._peg_._491 or 596326_._3_._peg_._898) or (596326_._3_._peg_._1643 or 596326_._3_._peg_._1644 or 596326_._3_._peg_._594 or 596326_._3_._peg_._595)

Polyketide sugar unit biosynthesis
1. dTDP-4-amino-4,6-dideoxy-D-glucose ammonia-lyase(dTDP-3-oxo-4,6-dideoxy-D-glucose-forming), EC 4.3.1.-
   dTDP-4-amino-4,6-dideoxy-D-glucose ⇌ NH3 + dTDP-3-oxo-4,6-dideoxy-D-glucose  (cytosol)
   Genes: 596326_._3_._peg_._684

pentose phosphate pathway (oxidative branch) I
1. D-glucose-6-phosphate:NADP+ 1-oxidoreductase, EC 1.1.1.363, 1.1.1.49
   NADP + D-glucose-6-phosphate ⇌ NADPH + H+ + 6-phospho-D-glucono-1-5-lactone  (cytosol)
   Genes: 596326_._3_._peg_._1029 or 596326_._3_._peg_._1367

Folate biosynthesis
1. 7,8-dihydropteroate:L-glutamate ligase (ADP-forming), EC 6.3.2.12, 6.3.2.17
   ATP + L-Glutamate + Dihydropteroate → ADP + Phosphate + H+ + Dihydrofolate  (cytosol)
   Genes: (596326_._3_._peg_._2376 or 596326_._3_._peg_._817) and (596326_._3_._peg_._2376 or 596326_._3_._peg_._817)
2. Tetrahydrofolate:L-glutamate gamma-ligase (ADP-forming), EC 6.3.2.17
   ATP + L-Glutamate + Tetrahydrofolate → ADP + Phosphate + H+ + THF-L-glutamate  (cytosol)
   Genes: (596326_._3_._peg_._2376 or 596326_._3_._peg_._817) and (596326_._3_._peg_._2376 or 596326_._3_._peg_._817)

superpathway of pentose and pentitol degradation
1. D-Arabinonate hydro-lyase, EC 4.2.1.5
   D-Arabinonate ⇌ H2O + 2-Dehydro-3-deoxy-D-xylonate  (cytosol)
   Genes: 596326_._3_._peg_._1114 or 596326_._3_._peg_._392

enterobacterial common antigen biosynthesis
1. UDP-N-acetyl-D-glucosamine:undecaprenyl-phosphate N-acetyl-D-glucosamine phosphotransferase, EC 2.7.8.33
   UDP-N-acetylglucosamine + Undecaprenylphosphate → UMP + Undecaprenyl diphospho N-acetyl-glucosamine  (cytosol)

Fatty acid biosynthesis
1. FabH, EC 2.3.1.180
   CoA + CO2 + Acetoacetyl-ACP → Acetyl-CoA + Malonyl-acyl-carrierprotein-  (cytosol)
2. fatty-acyl-ACP hydrolase, EC 3.1.2.14
   ocdca + ACP → H2O + Octadecanoyl-ACP  (cytosol)

superpathway of chorismate metabolism
1. 1,4-dihydroxy-2-naphthoate octaprenyltransferase, EC 2.5.1.74
   1-4-Dihydroxy-2-naphthoate + Farnesylfarnesylgeraniol → CO2 + PPi + 2-Demethylmenaquinol 8  (cytosol)
2. S-adenosylmethione:2-demthylmenaquinole methyltransferase (menaquinone 8), EC 2.1.1.163
   S-Adenosyl-L-methionine + 2-Demethylmenaquinol 8 → S-Adenosyl-homocysteine + H+ + Menaquinol 8  (cytosol)

L-leucine degradation I
1. 4-methyl-2-oxopentanoate:NAD+ oxidoreductase (CoA-mehtylpropanoylating), EC 1.2.1.25
   NAD + CoA + 4MOP → NADH + CO2 + Isovaleryl-CoA  (cytosol)

Valine, leucine and isoleucine biosynthesis
1. L-Isoleucine:NAD+ oxidoreductase(deaminating), EC 1.4.1.9
   H2O + NAD + L-Isoleucine → NADH + NH3 + H+ + 3MOP  (cytosol)

L-isoleucine degradation I
1. (S)-3-methyl-2-oxopentanoate:NAD+ 2-oxidoreductase (CoA-methylbutanoylating), EC 1.2.1.-, 1.2.1.25
   NAD + CoA + 3MOP → NADH + CO2 + 2-Methylbutyryl-CoA  (cytosol)